AGORA2 Streptococcus agalactiae GB00543: Inositol phosphate metabolism
Organism: Streptococcus agalactiae GB00543
6 reactions and 5 genes.

1. ATP:1D-Myo-Inositol-1, 3, 4, 6-Tetrakisphosphate 5-Phosphotransferase (HMR_6568), EC 2.7.1.140
   ATP + myo-inositol 1,3,4,6-tetrakisphosphate(8-) -> ADP + H+ + myo-inositol 1,3,4,5,6-pentakisphosphate(10-)  (cytosol)
   Genes: SAG0326_RS120535 or WP_000604238.1

2. myo-Inositol-hexakisphosphate 6-phosphohydrolase (MINOHPPH)
   H2O + myo-inositol hexakisphosphate(12-) <-> myo-inositol 1,3,4,5,6-pentakisphosphate(10-) + phosphate  (cytosol)
   Genes: SAG0326_RS118200

3. Myo-Inositol 1-Phosphatase (MI1PP), EC 3.1.3.25
   H2O + 1D-myo-inositol 1-phosphate(2-) -> myo-inositol + phosphate  (cytosol)
   Genes: SAG0326_RS120880

4. Myo-Inositol 3-Phosphatase (MI3PP), EC 3.1.3.25
   H2O + 1D-myo-inositol 3-phosphate(2-) -> myo-inositol + phosphate  (cytosol)
   Genes: SAG0326_RS120880

5. Myo-Inositol 4-Phosphatase (MI4PP), EC 3.1.3.25
   H2O + 1D-myo-inositol 4-phosphate(2-) -> myo-inositol + phosphate  (cytosol)
   Genes: SAG0326_RS120880

6. ATP:1-phosphatidyl-1D-myo-inositol-4-phosphate 5-phosphotransferase (PMIPPT)
   ATP + 1-phosphatidyl-1D-myo-inositol 4-phosphate(3-) <-> ADP + H+ + phosphatidylinositol 4,5-bisphosphate  (cytosol)
   Genes: QOR44_RS03075 [WP_001127193.1]

Genes: SAG0326_RS120535, WP_000604238.1, SAG0326_RS120880, SAG0326_RS118200, QOR44_RS03075